Glutamicibacter_sp_S1_bc1_testmultiplegenomes (TheMEMOLab/SalmonMicrobialGenomeAtlas_SMGA): Vitamin B2 metabolism
Organism: an organism or community that the file does not name
10 reactions and 11 genes.

- D-ribulose 5-phosphate(2-) => 3,4-dihydroxy-2-butanone 4-phosphate + Formate + H+ in the cytosol. 3,4-Dihydroxy-2-butanone-4-phosphate synthase (EC 4.1.99.12), encoded by Glutamicibacter_sp._S1_bc1__testmultiplegenomes.RAST.CDS.419.
- 4-(1-D-Ribitylamino)-5-aminouracil + 3,4-dihydroxy-2-butanone 4-phosphate => 6,7-Dimethyl-8-(1-D-ribityl)lumazine + 2 H2O + phosphate in the cytosol. riboflavin synthase (EC 2.5.1.78, 2.5.1.9), encoded by Glutamicibacter_sp._S1_bc1__testmultiplegenomes.RAST.CDS.418.
- 2 6,7-Dimethyl-8-(1-D-ribityl)lumazine => 4-(1-D-Ribitylamino)-5-aminouracil + Riboflavin in the cytosol. riboflavin synthase (EC 2.5.1.9), encoded by Glutamicibacter_sp._S1_bc1__testmultiplegenomes.RAST.CDS.420.
- ATP + Riboflavin => ADP + FMN + H+ in the cytosol. Riboflavin Kinase (EC 2.7.1.26), encoded by Glutamicibacter_sp._S1_bc1__testmultiplegenomes.RAST.CDS.3092 or Glutamicibacter_sp._S1_bc1__testmultiplegenomes.RAST.CDS.1561.
- ATP + FMN + H+ => FAD + Diphosphate in the cytosol. FMN Adenylyltransferase (EC 2.7.7.2), encoded by Glutamicibacter_sp._S1_bc1__testmultiplegenomes.RAST.CDS.1561 or Glutamicibacter_sp._S1_bc1__testmultiplegenomes.RAST.CDS.3092.
- GTP + 3 H2O => 2,5-Diamino-6-hydroxy-4-(5-phosphoribosylamino)-pyrimidine + Formate + 2 H+ + Diphosphate in the cytosol. GTP cyclohydrolase II, encoded by Glutamicibacter_sp._S1_bc1__testmultiplegenomes.RAST.CDS.419.
- 2,5-Diamino-6-hydroxy-4-(5-phosphoribosylamino)-pyrimidine + H2O + H+ => 5-Amino-6-(5-phosphoribosylamino)uracil + Ammonium in the cytosol. diaminohydroxyphosphoribosylaminopyrimidine deaminase, encoded by Glutamicibacter_sp._S1_bc1__testmultiplegenomes.RAST.CDS.422 or Glutamicibacter_sp._S1_bc1__testmultiplegenomes.RAST.CDS.421.
- 5-Amino-6-(5-phosphoribosylamino)uracil + H+ + NADPH => 5-Amino-6-(5-phosphoribitylamino)uracil + NADP+ in the cytosol. 5-amino-6-(5-phosphoribosylamino)uracil reductase (EC 1.1.1.193), encoded by Glutamicibacter_sp._S1_bc1__testmultiplegenomes.RAST.CDS.421 or Glutamicibacter_sp._S1_bc1__testmultiplegenomes.RAST.CDS.422.
- ATP + GTP => AMP + Guanosine 3-diphosphate 5-triphosphate + H+ in the cytosol. GTP diphosphokinase (EC 2.7.6.5), encoded by Glutamicibacter_sp._S1_bc1__testmultiplegenomes.RAST.CDS.171 or Glutamicibacter_sp._S1_bc1__testmultiplegenomes.RAST.CDS.828.
- H2O + NMN => phosphate + N-Ribosylnicotinamide in the cytosol. 5-Nucleotidase (dTMP) (EC 3.1.3.35, 3.1.3.5, 3.1.3.89), encoded by Glutamicibacter_sp._S1_bc1__testmultiplegenomes.RAST.CDS.2479 or Glutamicibacter_sp._S1_bc1__testmultiplegenomes.RAST.CDS.2269.

Genes: Glutamicibacter_sp._S1_bc1__testmultiplegenomes.RAST.CDS.421, Glutamicibacter_sp._S1_bc1__testmultiplegenomes.RAST.CDS.422, Glutamicibacter_sp._S1_bc1__testmultiplegenomes.RAST.CDS.419, Glutamicibacter_sp._S1_bc1__testmultiplegenomes.RAST.CDS.1561, Glutamicibacter_sp._S1_bc1__testmultiplegenomes.RAST.CDS.3092, Glutamicibacter_sp._S1_bc1__testmultiplegenomes.RAST.CDS.171, Glutamicibacter_sp._S1_bc1__testmultiplegenomes.RAST.CDS.828, Glutamicibacter_sp._S1_bc1__testmultiplegenomes.RAST.CDS.2479, Glutamicibacter_sp._S1_bc1__testmultiplegenomes.RAST.CDS.2269, Glutamicibacter_sp._S1_bc1__testmultiplegenomes.RAST.CDS.418, Glutamicibacter_sp._S1_bc1__testmultiplegenomes.RAST.CDS.420